# Cardiolipin Biosynthesis CL(14:0/20:2(11Z,14Z)/20:3(11Z,14Z,17Z)/18:2(9Z,12Z)) (PW203472)

Organism: Homo sapiens
Category: Metabolic

## Reactions among these elements
1. Dihydroxyacetone phosphate + NADH => Glycerol 3-phosphate + NAD; catalysed by Glycerol-3-phosphate dehydrogenase [NAD(+)], cytoplasmic (GPD1)
2. Tetradecanoyl-CoA  + Glycerol 3-phosphate => Coenzyme A + LysoPA(14:0/0:0); catalysed by Glycerol-3-phosphate acyltransferase (GPAM), glycerol-3-phosphate acyltransferase
3. LysoPA(14:0/0:0) + Eicosadienoyl-CoA => Coenzyme A + PA(14:0/20:2(11Z,14Z)); catalysed by 1-Acyl-sn-glycerol-3-phosphate acyltransferase epsilon

## Proteins
Glycerol-3-phosphate dehydrogenase [NAD(+)], cytoplasmic (GPD1, P21695); 1-Acyl-sn-glycerol-3-phosphate acyltransferase epsilon (AGPAT5, Q9NUQ2); Phosphatidate cytidylyltransferase 2 (CDS2, O95674); CDP-diacylglycerol--glycerol-3-phosphate 3-phosphatidyltransferase, mitochondrial (PGS1, Q32NB8); Phosphatidylglycerophosphatase and protein-tyrosine phosphatase 1 (PTPMT1, Q8WUK0); Cardiolipin synthase (CRLS1, Q9UJA2); Glycerol-3-phosphate acyltransferase

## Genes in the diagram
GPAM

## Metabolites
Coenzyme A; Cytidine monophosphate; Cytidine triphosphate; Dihydroxyacetone phosphate; Eicosadienoyl-CoA; Glycerol 3-phosphate; Hydrogen Ion; LysoPA(14:0/0:0); NAD; NADH; PA(14:0/20:2(11Z,14Z)); PG(16:0/16:0); Phosphate; Pyrophosphate; Tetradecanoyl-CoA ; Water

## Summary
Cardiolipin (CL) is an important component of the inner mitochondrial membrane where it constitutes about 20% of the total lipid composition. It is essential for the optimal function of numerous enzymes that are involved in mitochondrial energy metabolism (Wikipedia). Cardiolipin biosynthesis occurs mainly in the mitochondria, but there also exists an alternative synthesis route for CDP-diacylglycerol that takes place in the endoplasmic reticulum. This second route may supplement this pathway. All membrane-localized enzymes are coloured dark green in the image. First, dihydroxyacetone phosphate (or glycerone phosphate) from glycolysis is used by the cytosolic enzyme glycerol-3-phosphate dehydrogenase [NAD(+)] to synthesize sn-glycerol 3-phosphate. Second, the mitochondrial outer membrane enzyme glycerol-3-phosphate acyltransferase esterifies an acyl-group to the sn-1 position of sn-glycerol 3-phosphate to form 1-acyl-sn-glycerol 3-phosphate (lysophosphatidic acid or LPA). Third, the enzyme 1-acyl-sn-glycerol-3-phosphate acyltransferase converts LPA into phosphatidic acid (PA or 1,2-diacyl-sn-glycerol 3-phosphate) by esterifying an acyl-group to the sn-2 position of the glycerol backbone. PA is then transferred to the inner mitochondrial membrane to continue cardiolipin synthesis. Fourth, magnesium-dependent phosphatidate cytidylyltransferase catalyzes the conversion of PA into CDP-diacylglycerol. Fifth, CDP-diacylglycerol--glycerol-3-phosphate 3-phosphatidyltransferase synthesizes phosphatidylglycerophosphate (PGP). Sixth, phosphatidylglycerophosphatase and protein-tyrosine phosphatase dephosphorylates PGP to form phosphatidylglycerol (PG). Last, cardiolipin synthase catalyzes the synthesis of cardiolipin by transferring a phosphatidyl group from a second CDP-diacylglycerol to PG. It requires a divalent metal cation cofactor.

## References
PMID 16678169, PMID 21173190, PMID 22409430, PMID 18238778